One subsystem of Unconfirmed_Organism:___SEED_model (rprops/Ramlibacter--CW), a genome-scale metabolic model of an organism or community that the file does not name: 4 reactions and 1 gene.
The model file names no subsystems; reactions are grouped by the subsystem or pathway that their identifiers have in BiGG, VMH, KEGG or MetaCyc, so a group may be only a fragment of its pathway.

1. sinapoyl aldehyde:NAD oxidoreductase, EC 1.2.1.68
   H2O + NAD + Sinapaldehyde <=> NADH + 2 H+ + Sinapate  (cytosol_0)
   Genes: Ga0182890_1229

2. sinapoyl aldehyde:NADP oxidoreductase, EC 1.2.1.68
   H2O + NADP + Sinapaldehyde <=> NADPH + 2 H+ + Sinapate  (cytosol_0)
   Genes: Ga0182890_1229

3. Coniferyl aldehyde:NAD oxidoreductase, EC 1.2.1.68
   H2O + NAD + Ferulaldehyde <=> NADH + 2 H+ + Ferulate  (cytosol_0)
   Genes: Ga0182890_1229

4. Coniferyl aldehyde:NADP oxidoreductase, EC 1.2.1.68
   H2O + NADP + Ferulaldehyde <=> NADPH + 2 H+ + Ferulate  (cytosol_0)
   Genes: Ga0182890_1229

Subsystem: Phenylpropanoid biosynthesis